Cardiolipin Biosynthesis CL(18:1(9Z)/18:0/20:5(5Z,8Z,11Z,14Z,17Z)/20:5(5Z,8Z,11Z,14Z,17Z)) (SMP0652668)

Organism: Rattus norvegicus
Category: Metabolite Pathway / Metabolic

Summary
Cardiolipin (CL) is an important component of the inner mitochondrial membrane where it constitutes about 20% of the total lipid composition. It is essential for the optimal function of numerous enzymes that are involved in mitochondrial energy metabolism (Wikipedia). Cardiolipin biosynthesis occurs mainly in the mitochondria, but there also exists an alternative synthesis route for CDP-diacylglycerol that takes place in the endoplasmic reticulum. This second route may supplement this pathway. All membrane-localized enzymes are coloured dark green in the image. First, dihydroxyacetone phosphate (or glycerone phosphate) from glycolysis is used by the cytosolic enzyme glycerol-3-phosphate dehydrogenase [NAD(+)] to synthesize sn-glycerol 3-phosphate. Second, the mitochondrial outer membrane enzyme glycerol-3-phosphate acyltransferase esterifies an acyl-group to the sn-1 position of sn-glycerol 3-phosphate to form 1-acyl-sn-glycerol 3-phosphate (lysophosphatidic acid or LPA). Third, the enzyme 1-acyl-sn-glycerol-3-phosphate acyltransferase converts LPA into phosphatidic acid (PA or 1,2-diacyl-sn-glycerol 3-phosphate) by esterifying an acyl-group to the sn-2 position of the glycerol backbone. PA is then transferred to the inner mitochondrial membrane to continue cardiolipin synthesis. Fourth, magnesium-dependent phosphatidate cytidylyltransferase catalyzes the conversion of PA into CDP-diacylglycerol. Fifth, CDP-diacylglycerol--glycerol-3-phosphate 3-phosphatidyltransferase synthesizes phosphatidylglycerophosphate (PGP). Sixth, phosphatidylglycerophosphatase and protein-tyrosine phosphatase dephosphorylates PGP to form phosphatidylglycerol (PG). Last, cardiolipin synthase catalyzes the synthesis of cardiolipin by transferring a phosphatidyl group from a second CDP-diacylglycerol to PG. It requires a divalent metal cation cofactor.

References
PMID 15057822, PMID 22673903, PMID 15489334, PMID 15632090